One subsystem of Lactobacillus plantarum strain CNW10 (Tjmoutinho/Lactobacillus), a genome-scale metabolic model of Lactiplantibacillus plantarum: 15 reactions and 18 genes.
The model file names no subsystems; reactions are grouped by the subsystem or pathway that their identifiers have in BiGG, VMH, KEGG or MetaCyc, so a group may be only a fragment of its pathway.

- ATP + L-Arabinose <=> ADP + H+ + beta-L-Arabinose 1-phosphate in the cytosol. ATP:L-arabinose 1-phosphotransferase (EC 2.7.1.46), encoded by 1590_._202_._peg_._641.
- CDPparatose <=> CDPtyvelose in the cytosol. CDP-3,6-dideoxy-D-glucose 2-epimerase (EC 5.1.3.10), encoded by 1590_._202_._peg_._1725.
- H2O + N-Acetyl-D-glucosamine 6-phosphate <=> Acetate + D-Glucosamine phosphate in the cytosol. N-Acetyl-D-glucosamine-6-phosphate amidohydrolase (EC 3.5.1.25), encoded by 1590_._202_._peg_._618.
- H2O + D-Glucosamine phosphate => NH3 + D-fructose-6-phosphate in the cytosol. D-glucosamine-6-phosphate aminohydrolase (ketol isomerizing) (EC 3.5.99.6), encoded by 1590_._202_._peg_._2206.
- D-Glucosamine1-phosphate <=> D-Glucosamine phosphate in the cytosol. D-Glucosamine 1-phosphate 1,6-phosphomutase (EC 5.4.2.10), encoded by 1590_._202_._peg_._459.
- N-Acetyl-D-glucosamine 6-phosphate <=> N-Acetylmannosamine 6-phosphate in the cytosol. N-Acetyl-D-glucosamine 6-phosphate 2-epimerase (EC 5.1.3.9), encoded by 1590_._202_._peg_._663.
- ATP + N-Acetyl-D-mannosamine <=> ADP + H+ + N-Acetylmannosamine 6-phosphate in the cytosol. ATP:N-acyl-D-mannosamine 6-phosphotransferase (EC 2.7.1.60), encoded by 1590_._202_._peg_._2062 or 1590_._202_._peg_._2963.
- NADP + UDP-MurNAc <=> NADPH + H+ + UDP-N-acetylglucosamine enolpyruvate in the cytosol. UDP-N-acetylmuramate:NADP+ oxidoreductase (EC 1.1.1.158, 1.3.1.98), encoded by 1590_._202_._peg_._465.
- UDP-N-acetylglucosamine + Phosphoenolpyruvate <=> Phosphate + UDP-N-acetylglucosamine enolpyruvate in the cytosol. Phosphoenolpyruvate:UDP-N-acetyl-D-glucosamine 1-carboxyvinyl-transferase (EC 2.5.1.7), encoded by 1590_._202_._peg_._342 or 1590_._202_._peg_._84.
- Acetyl-CoA + D-Glucosamine1-phosphate => CoA + H+ + N-Acetyl-D-glucosamine1-phosphate in the cytosol. Acetyl-CoA:D-glucosamine-1-phosphate N-acetyltransferase (EC 2.3.1.157), encoded by 1590_._202_._peg_._322 and 1590_._202_._peg_._322.
- UTP + N-Acetyl-D-glucosamine1-phosphate <=> PPi + UDP-N-acetylglucosamine in the cytosol. UTP:N-acetyl-alpha-D-glucosamine-1-phosphate uridylyltransferase (EC 2.7.7.23), encoded by (1590_._202_._peg_._322 and 1590_._202_._peg_._322) or 1590_._202_._peg_._3035.
- H2O + UDP-N-acetylglucosamine => UDP + N-Acetyl-D-mannosamine in the cytosol. UDP-N-acetyl-D-glucosamine 2-epimerase (EC 3.2.1.183, 5.1.3.14), encoded by 1590_._202_._peg_._1725.
- UDP-N-acetylglucosamine <=> UDP-N-acetyl-D-galactosamine in the cytosol. UDP-N-acetyl-D-glucosamine 4-epimerase (EC 5.1.3.2, 5.1.3.7), encoded by 1590_._202_._peg_._1594 or 1590_._202_._peg_._1748 or 1590_._202_._peg_._490 or 1590_._202_._peg_._736.
- UDP-N-acetylglucosamine <=> UDP-N-acetyl-D-mannosamine in the cytosol. UDP-N-acetyl-D-glucosamine 2-epimerase (EC 5.1.3.14), encoded by 1590_._202_._peg_._1725.
- ATP + D-Galacturonate <=> ADP + H+ + D-Galacturonate 1-phosphate in the cytosol. ATP:D-galacturonate 1-phosphotransferase (EC 2.7.1.44), encoded by 1590_._202_._peg_._768.

Subsystem: Amino sugar and nucleotide sugar metabolism